Glycine and Serine Metabolism in Bacillus subtilis subsp. subtilis str. 168
Subsystem of NtH1_transposed_filled_constrained (YahyaFarooqi/AntiGEM), a genome-scale metabolic model of Bacillus subtilis subsp. subtilis str. 168. It holds 4 reactions and 4 genes.
The model file names no subsystems; reactions are grouped by the subsystem or pathway that their identifiers have in BiGG, VMH, KEGG or MetaCyc, so a group may be only a fragment of its pathway.

- 3-Phospho-D-glycerate + NAD+ <=> 3-Phosphohydroxypyruvate + H+ + NADH in the cytosol. Phosphoglycerate dehydrogenase (EC 1.1.1.95), encoded by serA.
- 3-Phosphohydroxypyruvate + L-Glutamate <=> 2-Oxoglutarate + O-Phospho-L-serine in the cytosol. Phosphoserine transaminase (EC 2.6.1.52), encoded by serC.
- H2O + O-Phospho-L-serine => Phosphate + L-Serine in the cytosol. Phosphoserine phosphatase (L-serine) (EC 3.1.3.3), encoded by rsbX.
- L-Serine + 5,6,7,8-Tetrahydrofolate <=> Glycine + H2O + 5,10-Methylenetetrahydrofolate in the cytosol. Glycine hydroxymethyltransferase, reversible (EC 2.1.2.1), encoded by glyA.

Genes: glyA, serC, rsbX, serA